One subsystem of Gut microbiome atlas model msp_0713, a genome-scale metabolic model of [Clostridium] citroniae (metagenomic species pangenome msp_0713): 23 reactions.
The model file names no subsystems; reactions are grouped by the subsystem or pathway that their identifiers have in BiGG, VMH, KEGG or MetaCyc, so a group may be only a fragment of its pathway.

1. UDPglucose 4-epimerase, EC 5.1.3.2
   UDP-glucose <-> UDP-galactose  (cytosol)

2. UDP-D-galactopyranose furanomutase, EC 5.4.99.9
   UDP-galactose <-> UDP-D-galacto-1,4-furanose  (cytosol)

3. UDPglucose:alpha-D-galactose-1-phosphate uridylyltransferase, EC 2.7.7.12
   UDP-glucose + D-Galactose 1-phosphate <-> UDP-galactose + Glucose-1-phosphate  (cytosol)

4. Galactosylglycerol galactohydrolase, EC 3.2.1.22
   H2O + Galactosylglycerol -> Glycerol + Galactose  (cytosol)

5. ATP:D-galactose 1-phosphotransferase, EC 2.7.1.6
   ATP + Galactose -> ADP + D-Galactose 1-phosphate  (cytosol)

6. 1-alpha-D-Galactosyl-myo-inositol galactohydrolase, EC 3.2.1.22
   H2O + Galactinol -> Galactose + L-Inositol  (cytosol)

7. Epimelibiose galactohydrolase, EC 3.2.1.22
   H2O + Epimelibiose -> Galactose + D-Mannose  (cytosol)

8. Melibiitol galactohydrolase, EC 3.2.1.22
   H2O + Melibiitol -> Galactose + Sorbitol  (cytosol)

9. D-Galactonate hydro-lyase, EC 4.2.1.6
   D-Galactonate -> H2O + 2-Dehydro-3-deoxy-D-galactonate  (cytosol)

10. D-Galactose 6-phosphate ketol-isomerase, EC 5.3.1.26
   6-Phospho-D-galactose <-> D-Tagatose 6-phosphate  (cytosol)

11. ATP:D-tagatose-6-phosphate 1-phosphotransferase, EC 2.7.1.11, 2.7.1.144, 2.7.1.145, 2.7.1.56
   ATP + D-Tagatose 6-phosphate -> ADP + D-Tagatose 1,6-biphosphate  (cytosol)

12. D-Tagatose 1,6-bisphosphate triosephosphate lyase, EC 4.1.2.40
   D-Tagatose 1,6-biphosphate <-> Glycerone-phosphate + Glyceraldehyde3-phosphate  (cytosol)

13. ITP:D-Tagatose 6-phosphate 1-phosphotransferase, EC 2.7.1.11
   ITP + D-Tagatose 6-phosphate <-> IDP + D-Tagatose 1,6-biphosphate  (cytosol)

14. CTP:D-Tagatose 6-phosphate 1-phosphotransferase, EC 2.7.1.11
   CTP + D-Tagatose 6-phosphate -> CDP + D-Tagatose 1,6-biphosphate  (cytosol)

15. UTP:D-Tagatose 6-phosphate 1-phosphotransferase, EC 2.7.1.11
   UTP + D-Tagatose 6-phosphate -> UDP + D-Tagatose 1,6-biphosphate  (cytosol)

16. a-galactosidase (stachyose), EC 3.2.1.22
   H2O + Stachyose -> Galactose + Melitose  (cytosol)

17. Raffinose galactohydrolase, EC 3.2.1.22
   H2O + Melitose -> Sucrose + Galactose  (cytosol)

18. alpha-D-Glucoside glucohydrolase, EC 3.2.1.20, 3.2.1.26, 3.2.1.48
   H2O + Sucrose -> D-Glucose + D-Fructose  (cytosol)

19. Raffinose fructohydrolase, EC 3.2.1.26
   H2O + Melitose -> D-Fructose + Melibiose  (cytosol)

20. alpha-D-Glucoside glucohydrolase, EC 3.2.1.20, 3.2.1.22
   H2O + Melibiose -> D-Glucose + Galactose  (cytosol)

21. Stachyose fructohydrolase, EC 3.2.1.26
   H2O + Stachyose -> D-Fructose + Manninotriose  (cytosol)

22. rxn03838, EC 3.2.1.22
   H2O + Manninotriose -> Galactose + Melibiose  (cytosol)

23. Protein-N(pai)-phosphohistidine:sugar N(pai)-phosphotransferase, EC 2.7.1.69
   H+ + Dulcose + Protein N-pros-phosphohistidine -> Galactitol 1-phosphate + Protein histidine  (cytosol)

Subsystem: Galactose metabolism